One subsystem of AGORA2 Escherichia coli DEC2A, a genome-scale metabolic model of Escherichia coli DEC2A, version 2.01: 9 reactions and 18 genes.

reaction | equation | compartment | EC | gene rule | PMID
Aminobutyraldehyde Dehydrogenase | 4-Aminobutanal + Water + Nicotinamide adenine dinucleotide -> 4-Aminobutanoate + 2 proton + Nicotinamide adenine dinucleotide - reduced | cytosol | 1.2.1.-, 1.2.1.19, 1.2.1.3 | (WP_000115968.1 or WP_000183974.1) or BD68_RS14380 or (WP_001289165.1 or BD68_RS04735 or WP_000799949.1) or BD68_RS14505 | -
4-Aminobutyraldehyde:nad[c]+ oxidoreductase | 4-Aminobutanal + Water + Nicotinamide adenine dinucleotide phosphate <-> 4-Aminobutanoate + 2 proton + Nicotinamide adenine dinucleotide phosphate - reduced | cytosol | 1.2.1.3 | WP_000115968.1 or WP_000183974.1 | -
3-Aminopropanoate:2-oxoglutarate aminotransferase, irreversible | L-glutamate + 3-oxopropanoate -> 2-Oxoglutarate + beta-alanine | cytosol | 2.6.1.19, 2.6.1.55 | WP_000612044.1 | -
beta-Alanyl-N(pai)-methyl-L-histidine hydrolase | Anserine + Water <-> 3-Methylhistidine + beta-alanine | cytosol | - | WP_000444545.1 | -
N-(D-1-carboxyethyl)-beta-alanine:NAD+ oxidoreductase(beta-alanine-forming) | beta-Alanopine + Water + Nicotinamide adenine dinucleotide <-> beta-alanine + proton + Nicotinamide adenine dinucleotide - reduced + Pyruvate | cytosol | - | BD68_RS21130 or BD68_RS21135 or WP_000624375.1 | -
N-Acetyl-beta-alanine amidohydrolase | Water + N-Acetyl-beta-alanine <-> Acetate + beta-alanine | cytosol | - | WP_000271154.1 or BD68_RS18170 or WP_001339975.1 | -
Aspartate 1-Decarboxylase | L-aspartate + proton -> beta-alanine + Carbon dioxide | cytosol | 4.1.1.11, 4.1.1.15 | 868138.3.385.peg | -
beta-Alanyl-CoA cmmonia-lyase | beta-Alanyl-CoA <-> proton + Ammonium + acryloyl-CoA(4-) | cytosol | - | BD68_RS01840 or WP_001230086.1 | -
Beta-Aminopropion Aldehyde:NAD+ Oxidoreductase | beta-Aminopropion aldehyde + Water + Nicotinamide adenine dinucleotide -> beta-alanine + 2 proton + Nicotinamide adenine dinucleotide - reduced | cytosol | - | (WP_000115968.1 or WP_000183974.1) or BD68_RS14505 | -

Genes: WP_000115968.1, WP_000183974.1, BD68_RS14380, WP_001289165.1, BD68_RS04735, WP_000799949.1, BD68_RS14505, WP_000612044.1, 868138.3.385.peg, BD68_RS01840, WP_001230086.1, WP_000444545.1, BD68_RS21130, BD68_RS21135, WP_000624375.1, WP_000271154.1, BD68_RS18170, WP_001339975.1

Subsystem: Beta-alanine metabolism